Path2Models BMID000000142316: Streptomycin biosynthesis
Organism: Candidatus Methanomethylophilus alvus Mx1201
6 reactions and 7 genes.
The model assigns no subsystems; reactions are grouped by the KEGG pathway of their KEGG reaction, so a group may be only a fragment of its pathway. Arrows are two-way because the pipeline did not curate directions.

reaction | equation | compartment | EC | gene rule | PMID
MNXR3546_i: 1D-myo-Inositol 3-phosphate phosphohydrolase | H2O + 1D-myo-inositol 3-phosphate(2-) <=> myo-inositol + phosphate | intracellular | 3.1.3.25 | MMALV_RS07755 [MMALV_15950] or MMALV_RS07840 [MMALV_16120] | -
MNXR19172_i: dTDP-6-deoxy-L-talose:NADP+ 4-oxidoreductase | H(+) + dTDP-4-dehydro-6-deoxy-L-mannose(2-) + NADPH <=> NADP(+) + dTDP-6-deoxy-beta-L-mannose | intracellular | 1.1.1.133, 1.1.1.134 | rfbD [MMALV_00970] | -
MNXR20325_i: dTDP-4-dehydro-6-deoxy-D-glucose 3,5-epimerase | dTDP-4-dehydro-6-deoxy-L-mannose(2-) <=> dTDP-4-dehydro-6-deoxy-alpha-D-glucose | intracellular | 5.1.3.13 | rfbC [MMALV_00950] | -
MNXR5009_i: dTDPglucose 4,6-hydro-lyase | H2O + dTDP-4-dehydro-6-deoxy-alpha-D-glucose <=> dTDP-alpha-D-glucose | intracellular | 4.2.1.46 | rfbB [MMALV_00960] | -
MNXR31449_i: dTTP:alpha-D-glucose-1-phosphate thymidylyltransferase | H(+) + diphosphate(3-) + dTDP-alpha-D-glucose <=> H(+) + dTTP(3-) + alpha-D-glucose 1-phosphate(2-) | intracellular | 2.7.7.24, 2.7.7.33 | rfbA [MMALV_00940] | -
MNXR53829_i: alpha-D-Glucose 1-phosphate 1,6-phosphomutase | beta-D-glucose 6-phosphate(2-) <=> alpha-D-glucose 1-phosphate(2-) | intracellular | 5.4.2.2, 5.4.2.5 | glmM [MMALV_02250] | -